Phenylalanine metabolism in Prevotella bryantii C21a
Subsystem of AGORA 1.03 Prevotella bryantii C21a, a genome-scale metabolic model of Prevotella bryantii C21a. It holds 11 reactions and 12 genes.

1. 3-deoxy-D-arabino-heptulosonate 7-phosphate synthetase, EC 2.5.1.54
   D-Erythrose 4-phosphate + Water + Phosphoenolpyruvate → 2-Dehydro-3-deoxy-D-arabino-heptonate 7-phosphate + hydrogenphosphate  (cytosol)
   Genes: unknown gene and g.208709.CDS.232 and unknown gene

2. 3-dehydroquinate synthase, EC 4.2.3.4
   2-Dehydro-3-deoxy-D-arabino-heptonate 7-phosphate → 3-Dehydroquinate + hydrogenphosphate  (cytosol)
   Genes: g.208709.CDS.228

3. 3-dehydroquinate dehydratase, irreversible, EC 4.2.1.10
   3-Dehydroquinate → 3-Dehydroshikimate + Water  (cytosol)
   Genes: g.208709.CDS.1201

4. shikimate dehydrogenase, EC 1.1.1.25, 1.1.1.282
   3-Dehydroshikimate + proton + Nicotinamide adenine dinucleotide phosphate - reduced ⇌ Nicotinamide adenine dinucleotide phosphate + Shikimate  (cytosol)
   Genes: g.208709.CDS.334

5. shikimate kinase, EC 2.7.1.71
   ATP + Shikimate → ADP + proton + Shikimate 5-phosphate  (cytosol)
   Genes: g.208709.CDS.1402

6. 3-phosphoshikimate 1-carboxyvinyltransferase, EC 2.5.1.19
   Phosphoenolpyruvate + Shikimate 5-phosphate ⇌ 5-O-(1-Carboxyvinyl)-3-phosphoshikimate + hydrogenphosphate  (cytosol)
   Genes: g.208709.CDS.1327

7. chorismate synthase, EC 4.2.3.5
   5-O-(1-Carboxyvinyl)-3-phosphoshikimate → chorismate + hydrogenphosphate  (cytosol)
   Genes: g.208709.CDS.754

8. chorismate mutase, EC 5.4.99.5
   chorismate → Prephenate  (cytosol)
   Genes: unknown gene

9. L-arogenate:2-oxoglutarate aminotransferase
   L-Arogenate + Oxaloacetate ⇌ L-aspartate(1-) + Prephenate  (cytosol)
   Genes: g.208709.CDS.93

10. prephenate dehydratase, EC 4.2.1.51, 4.2.1.91
   proton + Prephenate → carbon dioxide + Water + keto-phenylpyruvate  (cytosol)
   Genes: g.208709.CDS.893 or g.208709.CDS.2434

11. Phenylalanine Transaminase, EC 2.6.1.1, 2.6.1.5, 2.6.1.57
   2-Oxoglutarate + L-phenylalanine ⇌ L-glutamate(1-) + keto-phenylpyruvate  (cytosol)
   Genes: g.208709.CDS.93 or (unknown gene and (g.208709.CDS.1213 or g.208709.CDS.711))